Cecum.out.p_ctg.gfa.seq.fa.len.circular.fa.009 (ParkinsonLab/ChickenGIT_modeling): inulin degradation
Organism: an organism or community that the file does not name
6 reactions and 1 gene.

1. Raffinose fructohydrolase, EC 3.2.1.26
   H2O + Melitose → D-Fructose + Melibiose  (cytosol)
   Genes: Cecum_out_p_ctg_gfa_seq_fa_len_circular__1528769_1532014

2. Stachyose fructohydrolase, EC 3.2.1.26
   H2O + Stachyose → D-Fructose + Manninotriose  (cytosol)
   Genes: Cecum_out_p_ctg_gfa_seq_fa_len_circular__1528769_1532014

3. Sucrose 6-phosphate fructohydrolase, EC 3.2.1.26
   H2O + 6-Phosphosucrose → D-glucose-6-phosphate + D-Fructose  (cytosol)
   Genes: Cecum_out_p_ctg_gfa_seq_fa_len_circular__1528769_1532014

4. sucrose alpha-glucohydrolase, EC 3.2.1.26, 3.2.1.48
   H2O + Sucrose → ALPHA-D-GLUCOSE + FRUCTOSE  (cytosol)
   Genes: Cecum_out_p_ctg_gfa_seq_fa_len_circular__1528769_1532014

5. R06102, EC 3.2.1.26
   H2O + 6-Phosphosucrose → FRUCTOSE + 6-O-phosphonato-alpha-D-glucopyranose  (cytosol)
   Genes: Cecum_out_p_ctg_gfa_seq_fa_len_circular__1528769_1532014

6. sucrose alpha-glucohydrolase, EC 3.2.1.26
   H2O + Sucrose → D-Fructose + ALPHA-D-GLUCOSE  (cytosol)
   Genes: Cecum_out_p_ctg_gfa_seq_fa_len_circular__1528769_1532014